Propanoate metabolism - Helicobacter pylori BM012A
KEGG pathway heb00640
Organism: Helicobacter pylori BM012A (Prokaryotes > Bacteria > Campylobacterota > Helicobacter)
Genes are placed on KEGG's reference pathway by orthology. The organism may not use every step.
Class: Metabolism > Carbohydrate metabolism

Reactions:
- (Z)-But-2-ene-1,2,3-tricarboxylate <=> (2S,3R)-3-Hydroxybutane-1,2,3-tricarboxylate. (2S,3R)-3-Hydroxybutane-1,2,3-tricarboxylate <=> (Z)-But-2-ene-1,2,3-tricarboxylate + H2O (R04425, EC 4.2.1.99). Catalysed by aconitate hydratase 2 / 2-methylisocitrate dehydratase: U063_1084.
- Propanoyl-CoA <=> Propionyladenylate. Propionyladenylate + CoA <=> AMP + Propanoyl-CoA (R00926, EC 6.2.1.1). Catalysed by acetyl-CoA synthetase: U063_1249.
- Propionyladenylate <=> Propanoate. ATP + Propanoate <=> Diphosphate + Propionyladenylate (R01354, EC 6.2.1.1). Catalysed by acetyl-CoA synthetase: U063_1249.
- Propanoyl-CoA => 2-Oxobutanoate. 2 Oxidized ferredoxin + 2-Oxobutanoate + CoA <=> 2 Reduced ferredoxin + Propanoyl-CoA + CO2 + 2 H+ (R01199, EC 1.2.7.1). Catalysed by pyruvate ferredoxin oxidoreductase alpha subunit: U063_1426; pyruvate ferredoxin oxidoreductase beta subunit: U063_1427; pyruvate ferredoxin oxidoreductase delta subunit: U063_1425; pyruvate ferredoxin oxidoreductase gamma subunit: U063_1424.
- Propanoyl phosphate <=> Propanoyl-CoA. Propanoyl-CoA + Orthophosphate <=> Propanoyl phosphate + CoA (R00921, EC 2.3.1.8). Catalysed by phosphate acetyltransferase: U063_0771; phosphate acetyltransferase: U063_0770.
- Propanoate <=> Propanoyl phosphate. ATP + Propanoate <=> ADP + Propanoyl phosphate (R01353, EC 2.7.2.1). Catalysed by acetate kinase: U063_0773.
- Acetyl-CoA => Malonyl-CoA. ATP + Acetyl-CoA + HCO3- <=> ADP + Orthophosphate + Malonyl-CoA (R00742, EC 6.4.1.2). Catalysed by acetyl-CoA carboxylase, biotin carboxylase subunit: U063_1396; acetyl-CoA carboxylase carboxyl transferase subunit alpha: U063_0864; acetyl-CoA carboxylase carboxyl transferase subunit beta: U063_0722; acetyl-CoA carboxylase biotin carboxyl carrier protein: U063_1395.

Compounds on the reference map, across all species:
Acetyl-CoA; Succinate; Thiamin diphosphate; Malonyl-CoA; Succinyl-CoA; beta-Alanine; Propanoyl-CoA; 2-Oxobutanoate; Glycerone phosphate; Propanoate; (S)-Lactate; 3-Oxopropanoate; (S)-Lactaldehyde; Propanal; Acrylic acid; Methylglyoxal; Propane-1,2-diol; (S)-Methylmalonyl-CoA; Propynoate; Lactoyl-CoA; Propenoyl-CoA; 3-Hydroxypropanoate; (R)-Methylmalonyl-CoA; Methylmalonate; 2-Methylcitrate; beta-Alanyl-CoA; Propanoyl phosphate; (Z)-But-2-ene-1,2,3-tricarboxylate; (2S,3R)-3-Hydroxybutane-1,2,3-tricarboxylate; Hydroxyacetone; 3-Hydroxypropionyl-CoA; Propane-1-ol; Propionyladenylate; 2-Hydroxybutanoic acid; 3-Oxopropionyl-CoA; (S)-Methylmalonate semialdehyde; Enzyme N6-(lipoyl)lysine; Enzyme N6-(dihydrolipoyl)lysine; 2-(alpha-Hydroxypropyl)thiamine diphosphate; Enzyme N6-(S-propyldihydrolipoyl)lysine; 2-Methyl-trans-aconitate

Related pathways:
- Glycolysis / Gluconeogenesis; Citrate cycle (TCA cycle); Glycine, serine and threonine metabolism; Cysteine and methionine metabolism; Valine, leucine and isoleucine degradation; beta-Alanine metabolism; Pyruvate metabolism; Pantothenate and CoA biosynthesis
